P3_H5 (Mvgnu/glyclact): Cofactor and Prosthetic Group Metabolism
Organism: an organism or community that the file does not name
7 reactions and 10 genes.
The model file names no subsystems; reactions are grouped by the subsystem or pathway that their identifiers have in BiGG, VMH, KEGG or MetaCyc, so a group may be only a fragment of its pathway.

reaction | equation | compartment | EC | gene rule | PMID
Citryl-L2,3-diamino-propionic acid Synthase | 2,3-diaminopropionate + ATP + Citrate + H+ -> ADP + Citryl-L2,3-diamino-propionic acid + Phosphate | cytosol | - | - | -
Citryl-L2,3-diamino-propionic acid decarboxylase | Citryl-L2,3-diamino-propionic acid -> Citrl-diaminoethane + CO2 | cytosol | - | - | -
L-2,3-diaminopropionyl-citryl-diaminoethane Synthase | ATP + Citrate + Citrl-diaminoethane + H2O -> AMP + H+ + L-2,3-diaminopropionyl-citryl-diaminoethane + Diphosphate | cytosol | - | - | -
Staphyloferrin B Synthase | 2-Oxoglutarate + ATP + H2O + L-2,3-diaminopropionyl-citryl-diaminoethane -> AMP + H+ + Diphosphate + Staphyloferrin B | cytosol | - | - | -
Hydrogen peroxide reductase (thioredoxin) | Hydrogen peroxide + Reduced thioredoxin -> 2 H2O + Oxidized thioredoxin | cytosol | 1.11.1.15, 1.11.1.16 | GLKHGKOO_00654 or GLKHGKOO_02263 or GLKHGKOO_03510 or GLKHGKOO_03985 or (GLKHGKOO_03416 and GLKHGKOO_03510) or (GLKHGKOO_03510 and GLKHGKOO_03858) or (GLKHGKOO_02154 and GLKHGKOO_02380 and GLKHGKOO_03416) or (GLKHGKOO_02154 and GLKHGKOO_02380 and GLKHGKOO_03858) or (GLKHGKOO_02379 and GLKHGKOO_02380 and GLKHGKOO_03416) or (GLKHGKOO_02379 and GLKHGKOO_02380 and GLKHGKOO_03858) | -
GcvH-L complex ADP ribosylation | N-Lipoyl gcvh-L protein + NAD+ -> N-Lipoyl ADP-ribose gcvh-L protein + Nicotinamide | cytosol | - | - | -
GcvH-L complex reverse ADP ribosylation | N-Lipoyl ADP-ribose gcvh-L protein + H2O -> ADPribose + N-Lipoyl gcvh-L protein + H+ | cytosol | - | GLKHGKOO_00834 | -

Genes: GLKHGKOO_00834, GLKHGKOO_00654, GLKHGKOO_02263, GLKHGKOO_03510, GLKHGKOO_03985, GLKHGKOO_03416, GLKHGKOO_03858, GLKHGKOO_02154, GLKHGKOO_02380, GLKHGKOO_02379